Reactions with no subsystem in Blautia obeum 2789STDY5608838
Subsystem of EMBL GEMs Blautia obeum 2789STDY5608838, a genome-scale metabolic model of Blautia obeum 2789STDY5608838. It holds 10 reactions and 9 genes.

reaction | equation | compartment | EC | gene rule | PMID
ALCD3: Alcohol dehydrogenase (propanol) | NAD+ + 1-Propanol ⇌ H+ + NADH + Propanal | cytosol | 1.1.1.202 | WP_025577546.1 or WP_055053296.1 | -
KARA1i: Acetohydroxy acid isomeroreductase | (S)-2-Acetolactate + H+ + NADPH → (R)-2,3-Dihydroxy-3-methylbutanoate + NADP+ | cytosol | 1.1.1.86 | WP_008704844.1 | -
SCYSSL_1: SCYSSL | 2 Reduced glutathione + S-Sulfo-L-cysteine ⇌ L-Cysteine + Oxidized glutathione + H+ + Sulfite | cytosol | - | - | -
CYSLY3: Cysteine lyase (nadph) | L-Cysteine + H+ + NADPH → L-Alanine + Hydrogen sulfide + NADP+ | cytosol | - | WP_008706318.1 | -
Growth: Biomass reaction | 0.000215957 10-Formyltetrahydrofolate + 0.497466 L-Alanine + 0.000215957 S-Adenosyl-L-methionine + 0.286451 L-Arginine + 0.233442 L-Asparagine + 0.233442 L-Aspartate + 52.4155 ATP + 0.00504062 Calcium + 0.00504062 Chloride + 0.000557809 CoA + 9.68419e-05 Co2+ + 0.129292 CTP + 0.000686609 Cu2+ + 0.0886878 L-Cysteine + 0.0253397 DATP + 0.0261638 DCTP + 0.0261638 DGTP + 0.0253397 DTTP + 0.000215957 FAD + 0.00650293 Fe2+ + 0.00756142 Fe3+ + 0.254849 L-Glutamine + 0.254849 L-Glutamate + 0.59329 Glycine + 0.208303 GTP + 47.0666 H2O + 0.0917461 L-Histidine + 0.281354 L-Isoleucine + 0.189029 Potassium + 0.436303 L-Leucine + 0.332324 L-Lysine + 0.148832 L-Methionine + 0.00840103 Magnesium + 0.000215957 5,10-Methylenetetrahydrofolate + 0.000669178 Mn2+ + 9.68419e-05 Menaquinol 8 + 0.00177318 NAD+ + 0.000432883 NADP+ + 0.179414 L-Phenylalanine + 0.214074 L-Proline + 0.000215957 Pyridoxal 5'-phosphate + 0.000215957 Riboflavin + 0.208977 L-Serine + 0.004201 Sulfate + 0.000215957 5,6,7,8-Tetrahydrofolate + 0.000215957 Thiamine diphosphate + 0.245675 L-Threonine + 0.0550478 L-Tryptophan + 0.133541 L-Tyrosine + 0.0968419 Undecaprenyl-diphospho-N-acetylmuramoyl-(N-acetylglucosamine)-L-ala-D-glu-meso-2,6-diaminopimeloyl-D-ala-D-ala + 0.139553 UTP + 0.409798 L-Valine + 0.000330231 Zinc → 52.2462 ADP + 52.2462 H+ + 52.242 Phosphate + 0.749462 Diphosphate | cytosol | - | - | -
CPPPGOAN2_1: Oxygen Independent coproporphyrinogen-III oxidase | 2 S-Adenosyl-L-methionine + Coproporphyrinogen III + 2 NADPH + 2 Ferredoxin (oxidized form 4:2) → 2 CO2 + 2 5'-Deoxyadenosine + 2 H+ + 2 L-Methionine + 2 NADP+ + Protoporphyrinogen IX + 2 Ferredoxin (reduced form 4:2) | cytosol | - | WP_055053018.1 | -
FRNDPR2r_1: Ferredoxin : nadp reductase | H+ + NADH + 2 NADP+ + Ferredoxin (reduced form 4:2) → NAD+ + 2 NADPH + Ferredoxin (oxidized form 4:2) | cytosol | - | WP_055052423.1 | -
POR_2: Pyruvate synthase | CoA + Pyruvate + Ferredoxin (oxidized form 4:2) ⇌ Acetyl-CoA + CO2 + H+ + Ferredoxin (reduced form 4:2) | cytosol | - | WP_055052746.1 | -
DAPNH4T: LL-diaminopimelate aminotransferase | LL-2,6-Diaminoheptanedioate + 2-Oxoglutarate → L-Glutamate + H+ + H2O + 2,3,4,5-Tetrahydrodipicolinate | cytosol | 2.6.1.83 | WP_008704897.1 | -
SDPTAi: Succinyldiaminopimelate transaminase | L-Glutamate + N-Succinyl-2-L-amino-6-oxoheptanedioate → 2-Oxoglutarate + N-Succinyl-LL-2,6-diaminoheptanedioate | cytosol | 2.6.1.17 | WP_055053054.1 | -